# De Novo Triacylglycerol Biosynthesis TG(16:1(9Z)/22:4(7Z,10Z,13Z,16Z)/18:4(6Z,9Z,12Z,15Z)) (SMP0021527, PW022402)

Organism: Homo sapiens
Category: Metabolite Pathway / Metabolic

## Summary
A triglyceride (TG, triacylglycerol, TAG, or triacylglyceride) is an ester derived from glycerol and three fatty acids. Triglycerides are the main constituents of body fat in humans and other animals, as well as vegetable fat. They are also present in the blood to enable the bidirectional transference of adipose fat and blood glucose from the liver, and are a major component of human skin oils. (Wikipedia) De novo biosynthesis of triglycerides is also known as the phosphatidic acid pathway, and it is mainly associated with the liver and adipose tissue. All membrane-localized enzymes are coloured dark green in the image. First, dihydroxyacetone phosphate (or glycerone phosphate) from glycolysis is used by the cytosolic enzyme glycerol-3-phosphate dehydrogenase [NAD(+)] to synthesize sn-glycerol 3-phosphate. Second, the mitochondrial outer membrane enzyme glycerol-3-phosphate acyltransferase esterifies an acyl-group to the sn-1 position of sn-glycerol 3-phosphate to form 1-acyl-sn-glycerol 3-phosphate (lysophosphatidic acid or LPA). The next three steps are localized to the endoplasmic reticulum membrane. The enzyme 1-acyl-sn-glycerol-3-phosphate acyltransferase converts LPA into phosphatidic acid (1,2-diacyl-sn-glycerol 3-phosphate) by esterifying an acyl-group to the sn-2 position of the glycerol backbone. Next, magnesium-dependent phosphatidate phosphatase catalyzes the conversion of phosphatidic acid into diacylglycerol. Last, the enzyme diacylglycerol O-acyltransferase synthesizes triacylglycerol from diacylglycerol and a fatty acyl-CoA.

## Reactions and transport
1. NADH + Dihydroxyacetone phosphate + Hydrogen Ion => NAD + Glycerol 3-phosphate; enzyme: Glycerol-3-phosphate dehydrogenase [NAD(+)], cytoplasmic (GPD1)
2. Palmitoleyl-CoA + Glycerol 3-phosphate => Coenzyme A + LPA(16:1(9Z)/0:0); enzyme: Glycerol-3-phosphate acyltransferase 1, mitochondrial (GPAM)
3. LPA(16:1(9Z)/0:0) + Adrenoyl-CoA => Coenzyme A + PA(16:1(9Z)/22:4(7Z,10Z,13Z,16Z)); enzyme: 1-acyl-sn-glycerol-3-phosphate acyltransferase alpha (AGPAT1)
4. PA(16:1(9Z)/22:4(7Z,10Z,13Z,16Z)) + Water => DG(16:1(9Z)/22:4(7Z,10Z,13Z,16Z)/0:0) + Phosphate; enzyme: Phosphatidate phosphatase LPIN1 (LPIN1)
5. DG(16:1(9Z)/22:4(7Z,10Z,13Z,16Z)/0:0) + Stearidonoyl-CoA => Coenzyme A + TG(16:1(9Z)/22:4(7Z,10Z,13Z,16Z)/18:4(6Z,9Z,12Z,15Z)); enzyme: Diacylglycerol O-acyltransferase 1 (DGAT1)

## Linked pathways
Glycolysis via Dihydroxyacetone phosphate

## Proteins
Glycerol-3-phosphate acyltransferase 1, mitochondrial (GPAM, Q9HCL2); Glycerol-3-phosphate dehydrogenase [NAD(+)], cytoplasmic (GPD1, P21695); 1-acyl-sn-glycerol-3-phosphate acyltransferase alpha (AGPAT1, Q99943); Diacylglycerol O-acyltransferase 1 (DGAT1, O75907); Phosphatidate phosphatase LPIN1 (LPIN1, Q14693)

## Metabolites
Adrenoyl-CoA; Coenzyme A; DG(16:1(9Z)/22:4(7Z,10Z,13Z,16Z)/0:0); Dihydroxyacetone phosphate; Glycerol 3-phosphate; Hydrogen Ion; LPA(16:1(9Z)/0:0); NAD; NADH; PA(16:1(9Z)/22:4(7Z,10Z,13Z,16Z)); Palmitoleyl-CoA; Phosphate; Stearidonoyl-CoA; TG(16:1(9Z)/22:4(7Z,10Z,13Z,16Z)/18:4(6Z,9Z,12Z,15Z)); Water

## References
PMID 18238778, PMID 21873652, PMID 16214399, PMID 8944226, PMID 24549054, PMID 7772607, PMID 14702039, PMID 17974005